Organism: Homo sapiens
Category: Metabolite Pathway / Metabolic

Description:
A triglyceride (TG, triacylglycerol, TAG, or triacylglyceride) is an ester derived from glycerol and three fatty acids. Triglycerides are the main constituents of body fat in humans and other animals, as well as vegetable fat. They are also present in the blood to enable the bidirectional transference of adipose fat and blood glucose from the liver, and are a major component of human skin oils. (Wikipedia) De novo biosynthesis of triglycerides is also known as the phosphatidic acid pathway, and it is mainly associated with the liver and adipose tissue. All membrane-localized enzymes are coloured dark green in the image. First, dihydroxyacetone phosphate (or glycerone phosphate) from glycolysis is used by the cytosolic enzyme glycerol-3-phosphate dehydrogenase [NAD(+)] to synthesize sn-glycerol 3-phosphate. Second, the mitochondrial outer membrane enzyme glycerol-3-phosphate acyltransferase esterifies an acyl-group to the sn-1 position of sn-glycerol 3-phosphate to form 1-acyl-sn-glycerol 3-phosphate (lysophosphatidic acid or LPA). The next three steps are localized to the endoplasmic reticulum membrane. The enzyme 1-acyl-sn-glycerol-3-phosphate acyltransferase converts LPA into phosphatidic acid (1,2-diacyl-sn-glycerol 3-phosphate) by esterifying an acyl-group to the sn-2 position of the glycerol backbone. Next, magnesium-dependent phosphatidate phosphatase catalyzes the conversion of phosphatidic acid into diacylglycerol. Last, the enzyme diacylglycerol O-acyltransferase synthesizes triacylglycerol from diacylglycerol and a fatty acyl-CoA.

Reactions:
1. NADH + Dihydroxyacetone phosphate + Hydrogen Ion => NAD + Glycerol 3-phosphate; catalyst: Glycerol-3-phosphate dehydrogenase [NAD(+)], cytoplasmic (GPD1)
2. Decanoyl-CoA + Glycerol 3-phosphate => Coenzyme A + LPA(10:0/0:0); catalyst: Glycerol-3-phosphate acyltransferase 1, mitochondrial (GPAM)
3. LPA(10:0/0:0) + Isotetradecanoyl-CoA => Coenzyme A + PA(10:0/i-14:0); catalyst: 1-acyl-sn-glycerol-3-phosphate acyltransferase alpha (AGPAT1)
4. Water + PA(10:0/i-14:0) => DG(10:0/i-14:0/0:0) + Phosphate; catalyst: Phosphatidate phosphatase LPIN1 (LPIN1)
5. DG(10:0/i-14:0/0:0) + Heneicosanoyl-CoA => Coenzyme A + TG(10:0/i-14:0/21:0); catalyst: Diacylglycerol O-acyltransferase 1 (DGAT1)

Linked pathways:
Glycolysis via Dihydroxyacetone phosphate

Proteins:
Glycerol-3-phosphate acyltransferase 1, mitochondrial (GPAM, Q9HCL2); Glycerol-3-phosphate dehydrogenase [NAD(+)], cytoplasmic (GPD1, P21695); 1-acyl-sn-glycerol-3-phosphate acyltransferase alpha (AGPAT1, Q99943); Diacylglycerol O-acyltransferase 1 (DGAT1, O75907); Phosphatidate phosphatase LPIN1 (LPIN1, Q14693)

Metabolites:
Coenzyme A; DG(10:0/i-14:0/0:0); Decanoyl-CoA; Dihydroxyacetone phosphate; Glycerol 3-phosphate; Heneicosanoyl-CoA; Hydrogen Ion; Isotetradecanoyl-CoA; LPA(10:0/0:0); NAD; NADH; PA(10:0/i-14:0); Phosphate; TG(10:0/i-14:0/21:0); Water

References:
PMID 18238778, PMID 21873652, PMID 16214399, PMID 8944226, PMID 24549054, PMID 7772607, PMID 14702039, PMID 17974005

Pathway: De Novo Triacylglycerol Biosynthesis TG(10:0/i-14:0/21:0) (SMP0032129, PW033028)